Pyruvate metabolism in Enterococcus faecalis B1385
Subsystem of AGORA2 Enterococcus faecalis B1385, a genome-scale metabolic model of Enterococcus faecalis B1385, version 2.01. It holds 17 reactions and 23 genes.

- Acetaldehyde + CoA + NAD+ <=> Acetyl-CoA + H+ + NADH in the cytosol. acetaldehyde dehydrogenase (acetylating) (EC 1.2.1.10), encoded by QAM_RS11775 or QAM_RS15380.
- Acetyl-CoA + Carboxybiotin-carboxyl-carrier protein => Holocarboxylase (biotin covalent bound to Lys residue of apoC) + Malonyl-CoA in the cytosol. Acetyl-CoA:carbon-dioxide ligase (ADP-forming) (EC 6.4.1.2), encoded by QAM_RS06250 and QAM_RS06245.
- Acetyl-CoA + CO2 + Reduced ferredoxin <=> CoA + Oxidized ferredoxin + H+ + Pyruvate in the cytosol. Pyruvate-flavodoxin oxidoreductase (EC 1.2.7.-) (EC 1.2.7.1), encoded by QAM_RS09220 or QAM_RS07725.
- CoA + Pyruvate => Acetyl-CoA + Formate in the cytosol. pyruvate formate lyase (EC 2.3.1.54), encoded by QAM_RS11830 or QAM_RS11835.
- Acetyl-CoA + phosphate <=> Acetyl phosphate + CoA in the cytosol. phosphotransacetylase (EC 2.3.1.8), encoded by QAM_RS15135.
- Acetate + ATP <=> Acetyl phosphate + ADP in the cytosol. acetate kinase (EC 2.7.2.1), encoded by QAM_RS10100.
- D-Glyceraldehyde + H+ + NADH <=> Glycerol + NAD+ in the cytosol. alcohol dehydrogenase (glycerol) (EC 1.1.1.1), encoded by QAM_RS11730 or QAM_RS10835 or QAM_RS15380.
- butanol + NAD+ <=> Butanal + H+ + NADH in the cytosol. alcohol dehydrogenase (butanol) (EC 1.1.1.-), encoded by QAM_RS19505 and unknown gene.
- glycerone + Phosphoenolpyruvate => Dihydroxyacetone phosphate + Pyruvate in the cytosol. Dihydroxyacetone phosphotransferase (EC 2.7.1.121), encoded by QAM_RS13045 or QAM_RS13045 or QAM_RS13035 or QAM_RS13040.
- Dihydroxyacetone phosphate => methylglyoxal + phosphate in the cytosol. Methylglyoxal Synthase (EC 4.2.3.3), encoded by QAM_RS15185.
- Reduced glutathione + methylglyoxal => (R)-S-lactoylglutathionate(1-) in the cytosol. Lactoylglutathione Lyase (EC 4.4.1.5), encoded by QAM_RS14120.
- H2O + (R)-S-lactoylglutathionate(1-) => Reduced glutathione + H+ + D-lactate in the cytosol. Hydroxyacylglutathione Hydrolase (EC 3.1.2.6), encoded by QAM_RS08175.
- H2O + (S)-lactaldehyde + NAD+ => 2 H+ + L-lactate + NADH in the cytosol. Lactaldehyde Dehydrogenase (EC 1.2.1.22), encoded by QAM_RS19785.
- 2 Ferricytochrome c + L-lactate => 2 Ferrocytochrome C + 2 H+ + Pyruvate in the cytosol. L-Lactate dehydrogenase, irreversible, encoded by QAM_RS19790 or QAM_RS16595.
- L-lactate + Ubiquinone-8 => Pyruvate + Ubiquinol-8 in the cytosol. L-Lactate dehydrogenase (ubiquinone) (EC 1.1.2.3), encoded by QAM_RS16595 or QAM_RS19790.
- L-lactate + Menaquinone 8 => Menaquinol 8 + Pyruvate in the cytosol. L-Lactate dehydrogenase (menaquinone) (EC 1.1.2.3), encoded by QAM_RS19790 or QAM_RS16595.
- L-malate + NADP+ => CO2 + NADPH + Pyruvate in the cytosol. Malic Enzyme (NADP) (EC 1.1.1.40), encoded by QAM_RS13795.